# Efferocytosis - Sphingopyxis macrogoltabida EY-1
KEGG pathway smag04148
Organism: Sphingopyxis macrogoltabida EY-1 (Prokaryotes > Bacteria > Alphaproteobacteria > Sphingopyxis)
Genes are placed on KEGG's reference pathway by orthology. The organism may not use every step.
Class: Cellular Processes > Transport and catabolism

## Genes
- AN936_11740: agmatinase [K01476; EC 3.5.3.1]
- AN936_15450: arginase [K01476; EC 3.5.3.1]
- AN936_07650: decarboxylase [K01581; EC 4.1.1.17]
- AN936_09560: ubiquinol-cytochrome c reductase iron-sulfur subunit [K00411; EC 7.1.1.8]
